# Nucleotide metabolism - Paraclostridium sordellii
KEGG pathway psor01232
Organism: Paraclostridium sordellii (Prokaryotes > Bacteria > Clostridia > Paraclostridium)
Derived from the reference map by orthology, which does not show that the pathway is active here.
Only part of this genome's gene assignments is listed here.
Class: Pathway map

[Guanine ribonucleotide biosynthesis, IMP => GDP,GTP (module M00050, partly present)]
(1) IMP => Xanthosine 5'-phosphate. IMP + NAD+ + H2O <=> Xanthosine 5'-phosphate + NADH + H+ (R01130, EC 1.1.1.205). Catalysed by IMP dehydrogenase: RSJ16_16625.
(2) Xanthosine 5'-phosphate => GMP. ATP + Xanthosine 5'-phosphate + Ammonia <=> AMP + Diphosphate + GMP (R01230, EC 6.3.5.2). Catalysed by GMP synthase (glutamine-hydrolysing): RSJ16_16620. Alternatively: ATP + Xanthosine 5'-phosphate + L-Glutamine + H2O <=> AMP + Diphosphate + GMP + L-Glutamate (R01231, EC 6.3.5.2). Catalysed by GMP synthase (glutamine-hydrolysing): RSJ16_16620.
(3) GMP <=> GDP. ATP + GMP <=> ADP + GDP (R00332, EC 2.7.4.8). Catalysed by guanylate kinase: RSJ16_14780.
(4) GDP <=> GTP. Reaction R00330.

[Deoxyribonucleotide biosynthesis, ADP/GDP/CDP/UDP => dATP/dGTP/dCTP/dUTP (module M00053, partly present)]
(1) ADP => dADP. dADP + Thioredoxin disulfide + H2O <=> Thioredoxin + ADP (R02017, EC 1.17.4.1). Catalysed by ribonucleoside-diphosphate reductase alpha chain: RSJ16_09670, RSJ16_14285; ribonucleoside-diphosphate reductase beta chain: RSJ16_09665.
(2) dADP <=> dATP. Reaction R01137.
(3) New starting compound: GDP => dGDP. dGDP + Thioredoxin disulfide + H2O <=> GDP + Thioredoxin (R02019, EC 1.17.4.1). Catalysed by ribonucleoside-diphosphate reductase alpha chain: RSJ16_09670, RSJ16_14285; ribonucleoside-diphosphate reductase beta chain: RSJ16_09665.
(4) dGDP <=> dGTP. Reaction R01857.
(5) New starting compound: CDP => dCDP. dCDP + Thioredoxin disulfide + H2O <=> Thioredoxin + CDP (R02024, EC 1.17.4.1). Catalysed by ribonucleoside-diphosphate reductase alpha chain: RSJ16_09670, RSJ16_14285; ribonucleoside-diphosphate reductase beta chain: RSJ16_09665.
(6) dCDP <=> dCTP. Reaction R02326.
(7) New starting compound: UDP <=> dUDP. dUDP + Thioredoxin disulfide + H2O <=> Thioredoxin + UDP (R02018, EC 1.17.4.1). Catalysed by ribonucleoside-diphosphate reductase alpha chain: RSJ16_09670, RSJ16_14285; ribonucleoside-diphosphate reductase beta chain: RSJ16_09665.
(8) dUDP <=> dUTP. Reaction R02331.

[Pyrimidine deoxyribonucleotide biosynthesis, UDP => dTTP (module M00938, partly present)]
(1) UDP <=> dUDP. Reaction R02018 (RSJ16_09670, RSJ16_14285, RSJ16_09665), as in step 7 of module M00053.
(2) dUDP <=> dUTP. Reaction R02331.
(3) dUTP => dUMP. dUTP + H2O <=> dUMP + Diphosphate (R02100, EC 3.6.1.23). Catalysed by dUTP diphosphatase: RSJ16_08135, RSJ16_16165.
(4) dUMP => dTMP. 5,10-Methylenetetrahydrofolate + dUMP + NADPH + H+ <=> Tetrahydrofolate + dTMP + NADP+ (R06613, EC 2.1.1.148). Catalysed by thymidylate synthase (FAD): RSJ16_00685.
(5) dTMP => dTDP. ATP + dTMP <=> ADP + dTDP (R02094, EC 2.7.4.9). Catalysed by dTMP kinase: RSJ16_01095.
(6) dTDP <=> dTTP. Reaction R02093.

[Adenine ribonucleotide degradation, AMP => Urate (module M00958, partly present)]
(1) AMP => IMP. Reaction R00181.
(2) IMP => Inosine. IMP + H2O <=> Inosine + Orthophosphate (R01126, EC 3.1.3.5). Catalysed by 5'/3'-nucleotidase: RSJ16_10695.
(3) From the substrate of step 1: AMP => Adenosine. AMP + H2O <=> Adenosine + Orthophosphate (R00183, EC 3.1.3.5). Catalysed by 5'/3'-nucleotidase: RSJ16_10695.
(4) Adenosine => Inosine. Adenosine + H2O <=> Inosine + Ammonia (R01560, EC 3.5.4.4). Catalysed by adenosine deaminase: RSJ16_10125; purine-nucleoside/S-methyl-5'-thioadenosine phosphorylase / adenosine deaminase: RSJ16_14940.
(5) Inosine <=> Hypoxanthine. Inosine + Orthophosphate <=> Hypoxanthine + alpha-D-Ribose 1-phosphate (R01863, EC 2.4.2.1). Catalysed by purine-nucleoside phosphorylase: RSJ16_10535, RSJ16_14450; purine-nucleoside phosphorylase: RSJ16_04505, RSJ16_09515; purine-nucleoside/S-methyl-5'-thioadenosine phosphorylase / adenosine deaminase: RSJ16_14940.
(6) Hypoxanthine => Xanthine. Reaction R01768 or R01769.
(7) Xanthine => Urate. Reaction R02103 or R02107.

[Adenine ribonucleotide biosynthesis, IMP => ADP,ATP (module M00049, partly present)]
(1) IMP => N6-(1,2-Dicarboxyethyl)-AMP. GTP + IMP + L-Aspartate <=> GDP + Orthophosphate + N6-(1,2-Dicarboxyethyl)-AMP (R01135, EC 6.3.4.4). Catalysed by adenylosuccinate synthase: RSJ16_17505.
(2) N6-(1,2-Dicarboxyethyl)-AMP => AMP. N6-(1,2-Dicarboxyethyl)-AMP <=> Fumarate + AMP (R01083, EC 4.3.2.2). Catalysed by adenylosuccinate lyase: RSJ16_04425.
(3) AMP <=> ADP. ATP + AMP <=> 2 ADP (R00127, EC 2.7.4.3). Catalysed by adenylate kinase: RSJ16_00885.
(4) ADP <=> ATP. Reaction R00331.

[Guanine ribonucleotide degradation, GMP => Urate (module M00959, partly present)]
(1) GMP => Guanosine. GMP + H2O <=> Guanosine + Orthophosphate (R01227, EC 3.1.3.5). Catalysed by 5'/3'-nucleotidase: RSJ16_10695.
(2) Guanosine <=> Guanine. Guanosine + Orthophosphate <=> Guanine + alpha-D-Ribose 1-phosphate (R02147, EC 2.4.2.1). Catalysed by purine-nucleoside phosphorylase: RSJ16_10535, RSJ16_14450; purine-nucleoside phosphorylase: RSJ16_04505, RSJ16_09515; purine-nucleoside/S-methyl-5'-thioadenosine phosphorylase / adenosine deaminase: RSJ16_14940.
(3) Guanine => Xanthine. Guanine + H2O <=> Xanthine + Ammonia (R01676, EC 3.5.4.3). Catalysed by guanine deaminase: RSJ16_12205.
(4) Xanthine => Urate. Reaction R02103 or R02107.

[Further reactions]
  UMP <=> UDP. ATP + UMP <=> ADP + UDP (R00158, EC 2.7.4.22). Catalysed by uridylate kinase: RSJ16_13010.
  Adenine <=> AMP. AMP + Diphosphate <=> Adenine + 5-Phospho-alpha-D-ribose 1-diphosphate (R00190, EC 2.4.2.7). Catalysed by adenine phosphoribosyltransferase: RSJ16_15410.
  Adenine => Hypoxanthine. Adenine + H2O <=> Hypoxanthine + Ammonia (R01244, EC 3.5.4.2). Catalysed by adenine deaminase: RSJ16_11515.
  Hypoxanthine => IMP. IMP + Diphosphate <=> Hypoxanthine + 5-Phospho-alpha-D-ribose 1-diphosphate (R01132, EC 2.4.2.8). Catalysed by hypoxanthine phosphoribosyltransferase: RSJ16_02045, RSJ16_15175.
  dGTP => Deoxyguanosine. dGTP + H2O <=> Deoxyguanosine + Triphosphate (R01856, EC 3.1.5.1). Catalysed by dGTPase: RSJ16_08710.
  Deoxyguanosine => dGMP. ATP + Deoxyguanosine <=> ADP + dGMP (R01967, EC 2.7.1.113). Catalysed by deoxyguanosine kinase: RSJ16_16665.
  dGMP => Deoxyguanosine. dGMP + H2O <=> Deoxyguanosine + Orthophosphate (R01968, EC 3.1.3.5). Catalysed by 5'/3'-nucleotidase: RSJ16_10695.
  Deoxyguanosine <=> Guanine. Deoxyguanosine + Orthophosphate <=> Guanine + 2-Deoxy-D-ribose 1-phosphate (R01969, EC 2.4.2.1). Catalysed by purine-nucleoside phosphorylase: RSJ16_10535, RSJ16_14450; purine-nucleoside phosphorylase: RSJ16_04505, RSJ16_09515.
  Guanine => GMP. GMP + Diphosphate <=> Guanine + 5-Phospho-alpha-D-ribose 1-diphosphate (R01229, EC 2.4.2.22, 2.4.2.8). Catalysed by hypoxanthine phosphoribosyltransferase: RSJ16_02045, RSJ16_15175; xanthine phosphoribosyltransferase: RSJ16_13340.
  dGMP <=> dGDP. ATP + dGMP <=> ADP + dGDP (R02090, EC 2.7.4.8). Catalysed by guanylate kinase: RSJ16_14780.
  Cytosine => Uracil. Cytosine + H2O <=> Uracil + Ammonia (R00974, EC 3.5.4.1). Catalysed by cytosine/creatinine deaminase: RSJ16_06110, RSJ16_10660.
  Uracil => UMP. UMP + Diphosphate <=> Uracil + 5-Phospho-alpha-D-ribose 1-diphosphate (R00966, EC 2.4.2.9). Catalysed by uracil phosphoribosyltransferase: RSJ16_01420; pyrimidine operon attenuation protein / uracil phosphoribosyltransferase: RSJ16_14810.
  UMP => Uridine. UMP + H2O <=> Uridine + Orthophosphate (R00963, EC 3.1.3.5). Catalysed by 5'/3'-nucleotidase: RSJ16_10695.
  Uridine => UMP. ATP + Uridine <=> ADP + UMP (R00964, EC 2.7.1.48). Catalysed by uridine kinase: RSJ16_14425, RSJ16_15970.
  Uridine => UMP. GTP + Uridine <=> GDP + UMP (R00968, EC 2.7.1.48). Catalysed by uridine kinase: RSJ16_14425, RSJ16_15970.
  Uridine <=> Uracil. Uridine + Orthophosphate <=> Uracil + alpha-D-Ribose 1-phosphate (R01876, EC 2.4.2.2). Catalysed by pyrimidine-nucleoside phosphorylase: deoA (RSJ16_10545), deoA (RSJ16_14445).
  CMP => Cytidine. CMP + H2O <=> Cytidine + Orthophosphate (R00511, EC 3.1.3.5). Catalysed by 5'/3'-nucleotidase: RSJ16_10695.
  Cytidine => CMP. ATP + Cytidine <=> ADP + CMP (R00513, EC 2.7.1.48). Catalysed by uridine kinase: RSJ16_14425, RSJ16_15970.
  CMP <=> CDP. ATP + CMP <=> ADP + CDP (R00512, EC 2.7.4.25). Catalysed by CMP/dCMP kinase: RSJ16_09630.
  Cytidine => CMP. GTP + Cytidine <=> GDP + CMP (R00517, EC 2.7.1.48). Catalysed by uridine kinase: RSJ16_14425, RSJ16_15970.
  Cytidine => Uridine. Cytidine + H2O <=> Uridine + Ammonia (R01878, EC 3.5.4.5). Catalysed by cytidine deaminase: RSJ16_03660.
  Cytidine <=> Cytosine. Cytidine + Orthophosphate <=> Cytosine + alpha-D-Ribose 1-phosphate (R02296, EC 2.4.2.2). Catalysed by pyrimidine-nucleoside phosphorylase: deoA.
  dCMP => dUMP. dCMP + H2O <=> dUMP + Ammonia (R01663, EC 3.5.4.12). Catalysed by dCMP deaminase: RSJ16_10690.
  dUMP => dUDP. ATP + dUMP <=> ADP + dUDP (R02098, EC 2.7.4.9). Catalysed by dTMP kinase: RSJ16_01095.
  dUMP => Deoxyuridine. dUMP + H2O <=> Deoxyuridine + Orthophosphate (R02102, EC 3.1.3.5). Catalysed by 5'/3'-nucleotidase: RSJ16_10695.
  Deoxyuridine => dUMP. ATP + Deoxyuridine <=> ADP + dUMP (R02099, EC 2.7.1.21). Catalysed by thymidine kinase: RSJ16_01385.
  dCMP => Deoxycytidine. dCMP + H2O <=> Deoxycytidine + Orthophosphate (R01664, EC 3.1.3.5). Catalysed by 5'/3'-nucleotidase: RSJ16_10695.
  Deoxycytidine => dCMP. ATP + Deoxycytidine <=> ADP + dCMP (R01666, EC 2.7.1.74). Catalysed by deoxyadenosine/deoxycytidine kinase: RSJ16_16670.
  dCMP <=> dCDP. ATP + dCMP <=> ADP + dCDP (R01665, EC 2.7.4.25). Catalysed by CMP/dCMP kinase: RSJ16_09630.
  Deoxycytidine => Deoxyuridine. Deoxycytidine + H2O <=> Deoxyuridine + Ammonia (R02485, EC 3.5.4.5). Catalysed by cytidine deaminase: RSJ16_03660.
  dTMP => Thymidine. dTMP + H2O <=> Thymidine + Orthophosphate (R01569, EC 3.1.3.5). Catalysed by 5'/3'-nucleotidase: RSJ16_10695.
  Thymidine => dTMP. ATP + Thymidine <=> ADP + dTMP (R01567, EC 2.7.1.21). Catalysed by thymidine kinase: RSJ16_01385.
  Thymidine <=> Thymine. Thymidine + Orthophosphate <=> Thymine + 2-Deoxy-D-ribose 1-phosphate (R01570, EC 2.4.2.2). Catalysed by pyrimidine-nucleoside phosphorylase: deoA.
  Adenosine <=> Adenine. Adenosine + Orthophosphate <=> Adenine + alpha-D-Ribose 1-phosphate (R01561, EC 2.4.2.1). Catalysed by purine-nucleoside phosphorylase: RSJ16_10535, RSJ16_14450; purine-nucleoside phosphorylase: RSJ16_04505, RSJ16_09515; purine-nucleoside/S-methyl-5'-thioadenosine phosphorylase / adenosine deaminase: RSJ16_14940.
  Xanthine => Xanthosine 5'-phosphate. Xanthosine 5'-phosphate + Diphosphate <=> Xanthine + 5-Phospho-alpha-D-ribose 1-diphosphate (R02142, EC 2.4.2.22, 2.4.2.8). Catalysed by hypoxanthine phosphoribosyltransferase: RSJ16_02045, RSJ16_15175; xanthine phosphoribosyltransferase: RSJ16_13340.
  Xanthosine 5'-phosphate => Xanthosine. Xanthosine 5'-phosphate + H2O <=> Xanthosine + Orthophosphate (R02719, EC 3.1.3.5). Catalysed by 5'/3'-nucleotidase: RSJ16_10695.
  Xanthosine <=> Xanthine. Xanthosine + Orthophosphate <=> Xanthine + alpha-D-Ribose 1-phosphate (R02297, EC 2.4.2.1). Catalysed by purine-nucleoside phosphorylase: RSJ16_10535, RSJ16_14450; purine-nucleoside phosphorylase: RSJ16_04505, RSJ16_09515.
  ATP => dATP. ATP + Formate <=> dATP + CO2 + H2O (R11634, EC 1.1.98.6). Catalysed by ribonucleoside-triphosphate reductase (formate): RSJ16_01000, RSJ16_02500.
  GTP => dGTP. GTP + Formate <=> dGTP + CO2 + H2O (R11633, EC 1.1.98.6). Catalysed by ribonucleoside-triphosphate reductase (formate): RSJ16_01000, RSJ16_02500.
  UTP => dUTP. UTP + Formate <=> dUTP + CO2 + H2O (R11635, EC 1.1.98.6). Catalysed by ribonucleoside-triphosphate reductase (formate): RSJ16_01000, RSJ16_02500.
  CTP => dCTP. CTP + Formate <=> dCTP + CO2 + H2O (R11636, EC 1.1.98.6). Catalysed by ribonucleoside-triphosphate reductase (formate): RSJ16_01000, RSJ16_02500.
  2'-Deoxyinosine 5'-phosphate => Deoxyinosine. 2'-Deoxyinosine 5'-phosphate + H2O <=> Deoxyinosine + Orthophosphate (R12958, EC 3.1.3.5). Catalysed by 5'/3'-nucleotidase: RSJ16_10695.
  Deoxyinosine <=> Hypoxanthine. Deoxyinosine + Orthophosphate <=> Hypoxanthine + 2-Deoxy-D-ribose 1-phosphate (R02748, EC 2.4.2.1). Catalysed by purine-nucleoside phosphorylase: RSJ16_10535, RSJ16_14450; purine-nucleoside phosphorylase: RSJ16_04505, RSJ16_09515.
  dAMP <=> dADP. ATP + dAMP <=> ADP + dADP (R01547, EC 2.7.4.3). Catalysed by adenylate kinase: RSJ16_00885.
  dAMP => Deoxyadenosine. dAMP + H2O <=> Deoxyadenosine + Orthophosphate (R02088, EC 3.1.3.5). Catalysed by 5'/3'-nucleotidase: RSJ16_10695.
  Deoxyadenosine => dAMP. ATP + Deoxyadenosine <=> ADP + dAMP (R02089, EC 2.7.1.76). Catalysed by deoxyadenosine/deoxycytidine kinase: RSJ16_16670.
  Deoxyadenosine => Deoxyinosine. Deoxyadenosine + H2O <=> Deoxyinosine + Ammonia (R02556, EC 3.5.4.4). Catalysed by adenosine deaminase: RSJ16_10125.
  Deoxyadenosine <=> Adenine. Deoxyadenosine + Orthophosphate <=> Adenine + 2-Deoxy-D-ribose 1-phosphate (R02557, EC 2.4.2.1). Catalysed by purine-nucleoside phosphorylase: RSJ16_10535, RSJ16_14450; purine-nucleoside phosphorylase: RSJ16_04505, RSJ16_09515.
